# Sulfur relay system - Pseudomonas oryzihabitans USDA-ARS-USMARC-56511
KEGG pathway por04122
Organism: Pseudomonas oryzihabitans USDA-ARS-USMARC-56511 (Prokaryotes > Bacteria > other Gammaproteobacteria > Pseudomonas)
Derived from the reference map by orthology, which does not show that the pathway is active here.
Class: Genetic Information Processing > Folding, sorting and degradation

Ubiquitin and ubiquitin-like proteins (Ubls) are signalling messengers that control many cellular functions, such as cell proliferation, apoptosis, and DNA repair. It is suggested that Ub-protein modification evolved from prokaryotic sulfurtransfer systems. Molybdenum cofactor (Moco) and thiamin are sulfur-containing cofactors whose biosynthesis includes a key sulfur transfer step that uses unique sulfur carrier proteins, MoaD and ThiS. Ubiquitin, MoaD, and ThiS are all structurally related proteins whose C-termini are activated through adenylation by homologous E1-like enzymes. s2T biosynthesis may share similar chemistry with Moco and thiamin synthesis. In Saccharomyces cerevisiae, Urm1 and Uba4 function as part of a ubl protein conjugation system, though they have sequence homology to bacterial sulfur-transfer enzymes and the ability to function in sulfur transfer.

Interactions and regulation (reference wiring, genes placed by orthology):
* APT59_16340 [iscS]/APT59_16430 [iscS] activates sseA/APT59_19685 [TST].
* APT59_16340 [iscS]/APT59_16430 [iscS] activates APT59_08430 [tusA]/APT59_09525 [tusA].
* APT59_08430 [tusA]/APT59_09525 [tusA] activates APT59_09750 [tusD].
* APT59_09750 [tusD] activates APT59_09745 [tusC] and APT59_09735 [tusE].
* APT59_09735 [tusE] activates mnmA by binding.
* APT59_03870 [moaD] binds APT59_02810 [moeB].
* APT59_03870 [moaD] activates APT59_03875 [MOCS2B].
* APT59_16340 [iscS]/APT59_16430 [iscS] activates APT59_02810 [moeB].
* APT59_09740 [tusB] activates APT59_09745 [tusC].
* APT59_16340 [iscS]/APT59_16430 [iscS] activates APT59_20455 [thiI].

Genes:
* APT59_16340: class V aminotransferase [K04487; EC 2.8.1.7]
* APT59_16430: cysteine desulfurase [K04487; EC 2.8.1.7]
* sseA (APT59_10225): 3-mercaptopyruvate sulfurtransferase [K01011; EC 2.8.1.1, 2.8.1.2]
* APT59_19685: thiosulfate sulfurtransferase [K01011; EC 2.8.1.1, 2.8.1.2]
* APT59_08430: response regulator SirA [K04085; EC 2.8.1.-]
* APT59_09525: sulfurtransferase TusA [K04085; EC 2.8.1.-]
* APT59_09740: sulfur relay protein DsrH [K07237]
* APT59_09745: sulfur relay protein TusC [K07236]
* APT59_09750: sulfurtransferase [K07235; EC 2.8.1.-]
* APT59_09735: sulfur relay protein TusE [K11179; EC 2.8.1.-]
* mnmA (APT59_13470): tRNA 2-thiouridine(34) synthase MnmA [K00566; EC 2.8.1.13]
* APT59_03875: molybdenum cofactor biosynthesis protein MoaE [K03635; EC 2.8.1.12]
* APT59_15785: radical SAM protein [K03639; EC 4.1.99.22]
* APT59_03870: molybdopterin synthase sulfur carrier subunit [K03636]
* APT59_02810: molybdopterin-synthase adenylyltransferase [K21029; EC 2.7.7.80]
* moaC (APT59_03865): cyclic pyranopterin monophosphate synthase accessory protein [K03637; EC 4.6.1.17]
* APT59_08085: molybdenum cofactor biosynthesis protein [K03638; EC 2.7.7.75]
* APT59_20455: tRNA 4-thiouridine(8) synthase ThiI [K03151; EC 2.8.1.4]
* APT59_03270: thiamine biosynthesis protein ThiS [K03154]
